Polyketide sugar unit biosynthesis - Francisella tularensis subsp. tularensis NE061598
KEGG pathway ftr00523
Organism: Francisella tularensis subsp. tularensis NE061598 (Prokaryotes > Bacteria > other Gammaproteobacteria > Francisella)
The steps and any description are KEGG's general ones. This genome's genes are matched to them by orthology.
Class: Metabolism > Metabolism of terpenoids and polyketides

dTDP-L-Rha biosynthesis, Glc-1P => dTDP-L-Rha (module M00793, partly present):
1. D-Glucose 1-phosphate => dTDP-glucose. dTTP + D-Glucose 1-phosphate <=> Diphosphate + dTDP-glucose (R02328, EC 2.7.7.24). Catalysed by glucose-1-phosphate thymidylyltransferase: NE061598_08110.
2. dTDP-glucose => dTDP-4-oxo-6-deoxy-D-glucose. dTDP-glucose <=> dTDP-4-oxo-6-deoxy-D-glucose + H2O (R06513, EC 4.2.1.46). Catalysed by dTDP-glucose 4,6-dehydratase: NE061598_08095.
3. dTDP-4-oxo-6-deoxy-D-glucose => dTDP-4-dehydro-beta-L-rhamnose. Reaction R06514. No gene is listed for this step.
4. dTDP-4-dehydro-beta-L-rhamnose => dTDP-L-rhamnose. Reaction R02777. No gene is listed for this step.
